Biosynthesis of secondary metabolites - Rhodocyclaceae bacterium Thauera-like (part 2 of 2)
KEGG pathway rbh01110
Organism: Rhodocyclaceae bacterium Thauera-like (Prokaryotes > Bacteria > Betaproteobacteria > unclassified Rhodocyclaceae)
Projected from a reference pathway through KEGG orthologs, so not all of it need apply to this organism.

Further reactions:
- L-Methionine <=> S-Adenosyl-L-methionine. Orthophosphate + Diphosphate + S-Adenosyl-L-methionine <=> ATP + L-Methionine + H2O (R00177, EC 2.5.1.6). Catalysed by S-adenosylmethionine synthetase: B4966_01695.
- Prephenate <=> L-Arogenate. Oxaloacetate + L-Arogenate <=> L-Aspartate + Prephenate (R01731, EC 2.6.1.57). Catalysed by aromatic-amino-acid transaminase: B4966_05810.
- Siroheme <=> 12,18-Didecarboxysiroheme. Siroheme <=> 12,18-Didecarboxysiroheme + 2 CO2 (R12000, EC 4.1.1.111). Catalysed by siroheme decarboxylase: B4966_09400, B4966_09405, B4966_09410.
- L-Arogenate <=> L-Phenylalanine. L-Arogenate <=> L-Phenylalanine + H2O + CO2 (R00691, EC 4.2.1.51). Catalysed by chorismate mutase / prephenate dehydratase: B4966_10015.
- L-Glutamate + L-Cysteine => gamma-L-Glutamyl-L-cysteine. ATP + L-Glutamate + L-Cysteine <=> ADP + Orthophosphate + gamma-L-Glutamyl-L-cysteine (R00894, EC 6.3.2.2). Catalysed by glutamate---cysteine ligase: B4966_14890.
- trans,trans-Farnesyl diphosphate <=> di-trans,poly-cis-Undecaprenyl diphosphate. trans,trans-Farnesyl diphosphate + 8 Isopentenyl diphosphate <=> di-trans,poly-cis-Undecaprenyl diphosphate + 8 Diphosphate (R06447, EC 2.5.1.31). Catalysed by undecaprenyl diphosphate synthase: B4966_07775.
- trans,trans-Farnesyl diphosphate <=> all-trans-Octaprenyl diphosphate. trans,trans-Farnesyl diphosphate + 5 Isopentenyl diphosphate <=> all-trans-Octaprenyl diphosphate + 5 Diphosphate (R09248, EC 2.5.1.90). Catalysed by octaprenyl-diphosphate synthase: B4966_05240.
- S-Farnesyl protein <=> Protein C-terminal S-farnesyl-L-cysteine. S-Farnesyl protein + H2O <=> Protein C-terminal S-farnesyl-L-cysteine + Peptide (R09845, EC 3.4.24.84). Catalysed by STE24 endopeptidase: B4966_08985.
- Acyl-carrier protein + Malonyl-CoA <=> Malonyl-[acyl-carrier protein]. Malonyl-CoA + Acyl-carrier protein <=> CoA + Malonyl-[acyl-carrier protein] (R01626, EC 2.3.1.39). Catalysed by [acyl-carrier-protein] S-malonyltransferase: B4966_05870.
- Acetyl-CoA <=> Malonyl-CoA. ATP + Acetyl-CoA + HCO3- <=> ADP + Orthophosphate + Malonyl-CoA (R00742, EC 6.4.1.2). Catalysed by acetyl-CoA carboxylase, biotin carboxylase subunit: B4966_12750; acetyl-CoA carboxylase carboxyl transferase subunit alpha: B4966_02990; acetyl-CoA carboxylase carboxyl transferase subunit beta: B4966_04345; acetyl-CoA carboxylase biotin carboxyl carrier protein: B4966_12745.
- Acetaldehyde <=> Acetate. Acetaldehyde + NAD+ + H2O <=> Acetate + NADH + H+ (R00710, EC 1.2.1.3). Catalysed by aldehyde dehydrogenase (NAD+): B4966_03365.
- Acetate <=> Acetyl-CoA. ATP + Acetate + CoA <=> AMP + Diphosphate + Acetyl-CoA (R00235, EC 6.2.1.1). Catalysed by acetyl-CoA synthetase: B4966_06465, B4966_09325.
- Propanoyl-CoA + Acetyl-CoA <=> 2-Methylacetoacetyl-CoA. Propanoyl-CoA + Acetyl-CoA <=> CoA + 2-Methylacetoacetyl-CoA (R00927, EC 2.3.1.16). Catalysed by acetyl-CoA acyltransferase: B4966_00600.
- Acetaldehyde <=> Acetate. Acetaldehyde + NADP+ + H2O <=> Acetate + NADPH + H+ (R00711, EC 1.2.1.-). Catalysed by aldehyde dehydrogenase: B4966_08155.
- Malonyl-CoA <=> Dodecanoyl-[acyl-carrier protein]. Malonyl-CoA + Acetyl-CoA <=> Dodecanoyl-[acyl-carrier protein] (R11671). Catalysed by 3-oxoacyl-[acyl-carrier protein] reductase: fabG (B4966_05875); enoyl-[acyl-carrier protein] reductase I: B4966_07860, B4966_08350; [acyl-carrier-protein] S-malonyltransferase: B4966_05870.
- Pyruvate <=> Phosphoenolpyruvate. ATP + Pyruvate + H2O <=> AMP + Phosphoenolpyruvate + Orthophosphate (R00199, EC 2.7.9.2). Catalysed by pyruvate, water dikinase: B4966_05565.
- Pyruvate <=> Phosphoenolpyruvate. ATP + Pyruvate <=> ADP + Phosphoenolpyruvate (R00200, EC 2.7.1.40). Catalysed by pyruvate kinase: B4966_03685.
- Pyruvate <=> Acetyl-CoA. Pyruvate + CoA + NAD+ <=> Acetyl-CoA + CO2 + NADH + H+ (R00209, EC 1.2.1.104). Catalysed by pyruvate dehydrogenase E1 component: B4966_12160; dihydrolipoyl dehydrogenase: B4966_07240, B4966_12170; pyruvate dehydrogenase E2 component (dihydrolipoyllysine-residue acetyltransferase): B4966_12165.
- Oxaloacetate <=> Phosphoenolpyruvate. GTP + Oxaloacetate <=> GDP + Phosphoenolpyruvate + CO2 (R00431, EC 4.1.1.32). Catalysed by phosphoenolpyruvate carboxykinase (GTP): B4966_13335.
- Oxaloacetate <=> Phosphoenolpyruvate. ITP + Oxaloacetate <=> IDP + Phosphoenolpyruvate + CO2 (R00726, EC 4.1.1.32). Catalysed by phosphoenolpyruvate carboxykinase (GTP): B4966_13335.
- 4-Coumarate <=> 4-Hydroxystyrene. 4-Coumarate <=> 4-Hydroxystyrene + CO2 (R02952, EC 4.1.1.102). Catalysed by flavin prenyltransferase: B4966_13945.
- Sinapyl alcohol <=> Syringyl lignin (R03919, EC 1.11.1.21). Catalysed by catalase-peroxidase: B4966_09295.
- L-Tyrosine <=> 3-(4-Hydroxyphenyl)pyruvate. L-Tyrosine + 2-Oxoglutarate <=> 3-(4-Hydroxyphenyl)pyruvate + L-Glutamate (R00734, EC 2.6.1.57, 2.6.1.9). Catalysed by histidinol-phosphate aminotransferase: B4966_10010, B4966_11665; aromatic-amino-acid transaminase: B4966_05810.
- Coniferyl alcohol <=> Guaiacyl lignin (R02596, EC 1.11.1.21). Catalysed by catalase-peroxidase: B4966_09295.
- 4-Coumaryl alcohol <=> p-Hydroxyphenyl lignin (R04007, EC 1.11.1.21). Catalysed by catalase-peroxidase: B4966_09295.
- Dimethylallyl diphosphate <=> tRNA containing 6-isopentenyladenosine. Dimethylallyl diphosphate + tRNA adenine <=> Diphosphate + tRNA containing 6-isopentenyladenosine (R01122, EC 2.5.1.75). Catalysed by tRNA dimethylallyltransferase: B4966_09205.
- Dimethylallyl diphosphate <=> 1-Hydroxy-2-methyl-2-butenyl 4-diphosphate. Dimethylallyl diphosphate + 2 Oxidized ferredoxin + H2O <=> 1-Hydroxy-2-methyl-2-butenyl 4-diphosphate + 2 Reduced ferredoxin + 2 H+ (R08210, EC 1.17.7.4). Catalysed by 4-hydroxy-3-methylbut-2-en-1-yl diphosphate reductase: B4966_04100.
- Menaquinone <=> Menaquinol. Menaquinone + H+ + NADH <=> Menaquinol + NAD+ (R02964, EC 1.6.5.2). Catalysed by NAD(P)H dehydrogenase (quinone): B4966_06070.
- Phylloquinol <=> Phylloquinone. Phylloquinone + NADH + H+ <=> Phylloquinol + NAD+ (R03816, EC 1.6.5.2). Catalysed by NAD(P)H dehydrogenase (quinone): B4966_06070.
- L-Valine <=> 3-Methyl-2-oxobutanoic acid. L-Valine + Pyruvate <=> 3-Methyl-2-oxobutanoic acid + L-Alanine (R01215, EC 2.6.1.66). Catalysed by alanine-synthesizing transaminase: B4966_05335.
- L-Valine <=> 3-Methyl-2-oxobutanoic acid. L-Valine + H2O + NAD+ <=> 3-Methyl-2-oxobutanoic acid + Ammonia + NADH + H+ (R01434, EC 1.4.1.9). Catalysed by leucine dehydrogenase: B4966_03330.
- L-Isoleucine <=> (S)-3-Methyl-2-oxopentanoic acid. L-Isoleucine + NAD+ + H2O <=> (S)-3-Methyl-2-oxopentanoic acid + Ammonia + NADH + H+ (R02196, EC 1.4.1.9). Catalysed by leucine dehydrogenase: B4966_03330.
- 2-Oxoglutarate <=> Succinyl-CoA. 2-Oxoglutarate + CoA + NAD+ <=> Succinyl-CoA + CO2 + NADH + H+ (R08549, EC 1.2.1.105). Catalysed by 2-oxoglutarate dehydrogenase E1 component: B4966_07230; dihydrolipoyl dehydrogenase: B4966_07240, B4966_12170; 2-oxoglutarate dehydrogenase E2 component (dihydrolipoamide succinyltransferase): B4966_07235.
- L-Glutamate <=> 2-Oxoglutarate. 2 L-Glutamate + NADP+ <=> L-Glutamine + 2-Oxoglutarate + NADPH + H+ (R00114, EC 1.4.1.13). Catalysed by glutamate synthase (NADPH) large chain: B4966_00785; glutamate synthase (NADPH) small chain: gltD (B4966_00790).
- L-Glutamate <=> L-Glutamyl 5-phosphate. ATP + L-Glutamate <=> ADP + L-Glutamyl 5-phosphate (R00239, EC 2.7.2.11). Catalysed by glutamate 5-kinase: B4966_05120.
- L-Glutamate <=> N-Acetyl-L-glutamate. Acetyl-CoA + L-Glutamate <=> CoA + N-Acetyl-L-glutamate (R00259, EC 2.3.1.1). Catalysed by glutamate N-acetyltransferase / amino-acid N-acetyltransferase: B4966_12565; amino-acid N-acetyltransferase: B4966_03745.
- N-Acetyl-L-glutamate <=> N-Acetyl-L-glutamate 5-phosphate. ATP + N-Acetyl-L-glutamate <=> ADP + N-Acetyl-L-glutamate 5-phosphate (R02649, EC 2.7.2.8). Catalysed by acetylglutamate kinase: B4966_11240.
- Uroporphyrinogen I <=> Coproporphyrinogen I. Uroporphyrinogen I <=> Coproporphyrinogen I + 4 CO2 (R04972, EC 4.1.1.37). Catalysed by uroporphyrinogen decarboxylase: B4966_15005.
- Protoporphyrin <=> Magnesium protoporphyrin. ATP + Protoporphyrin + Magnesium cation + H2O <=> ADP + Orthophosphate + Magnesium protoporphyrin + 2 H+ (R03877, EC 6.6.1.1). Catalysed by magnesium chelatase subunit I: B4966_14470.
- Heme <=> Heme O. Heme + H2O + trans,trans-Farnesyl diphosphate <=> Heme O + Diphosphate (R07411, EC 2.5.1.141). Catalysed by heme o synthase: B4966_01870.
- Heme O <=> Heme A. Heme O + H2O + 2 Acceptor <=> Heme A + 2 Reduced acceptor (R07412, EC 1.17.99.9). Catalysed by heme a synthase: B4966_01875.
- 3-Phospho-D-glycerate <=> 3-Phospho-D-glyceroyl phosphate. ATP + 3-Phospho-D-glycerate <=> ADP + 3-Phospho-D-glyceroyl phosphate (R01512, EC 2.7.2.3). Catalysed by phosphoglycerate kinase: B4966_03700.
- L-Serine <=> Pyruvate. L-Serine <=> Pyruvate + Ammonia (R00220, EC 4.3.1.19). Catalysed by threonine dehydratase: B4966_05290, B4966_14345.
- L-Serine <=> O-Phospho-L-serine. O-Phospho-L-serine + H2O <=> L-Serine + Orthophosphate (R00582, EC 3.1.3.3). Catalysed by phosphoserine phosphatase: B4966_06835; phosphoserine / homoserine phosphotransferase: B4966_14845.
- O-Phospho-L-serine <=> 3-Phosphonooxypyruvate. O-Phospho-L-serine + 2-Oxoglutarate <=> 3-Phosphonooxypyruvate + L-Glutamate (R04173, EC 2.6.1.52). Catalysed by phosphoserine aminotransferase: B4966_10020.
- L-Cystathionine <=> L-Homocysteine. L-Cystathionine + H2O <=> L-Homocysteine + Ammonia + Pyruvate (R01286, EC 4.4.1.13). Catalysed by cysteine-S-conjugate beta-lyase: B4966_02435.
- L-Homocysteine <=> L-Methionine. 5-Methyltetrahydrofolate + L-Homocysteine <=> Tetrahydrofolate + L-Methionine (R00946, EC 2.1.1.13). Catalysed by 5-methyltetrahydrofolate--homocysteine methyltransferase: B4966_14790.
- 2-(2'-Methylthio)ethylmalic acid <=> 3-(2'-Methylthio)ethylmalic acid (R08620, EC 4.2.1.170). Catalysed by 3-isopropylmalate/(R)-2-methylmalate dehydratase large subunit: B4966_04295.
- 2-Oxo-5-methylthiopentanoic acid <=> Homomethionine. 2-Oxo-5-methylthiopentanoic acid + L-Amino acid <=> Homomethionine + 2-Oxo acid (R08622, EC 2.6.1.-). Catalysed by branched-chain amino acid aminotransferase: B4966_03440.
- 2-Phospho-D-glycerate <=> Phosphoenolpyruvate. 2-Phospho-D-glycerate <=> Phosphoenolpyruvate + H2O (R00658, EC 4.2.1.11). Catalysed by enolase 1/2/3: B4966_07915.
- 2-Phospho-D-glycerate <=> 3-Phospho-D-glycerate (R01518, EC 5.4.2.11, 5.4.2.12). Catalysed by 2,3-bisphosphoglycerate-independent phosphoglycerate mutase: B4966_00185; 2,3-bisphosphoglycerate-dependent phosphoglycerate mutase: B4966_03895.
- Ammonia <=> L-Glutamine. L-Glutamine + H2O <=> L-Glutamate + Ammonia (R00256, EC 6.3.5.5). Catalysed by carbamoyl-phosphate synthase large subunit: carB; carbamoyl-phosphate synthase small subunit: B4966_04475.
- L-Proline <=> (S)-1-Pyrroline-5-carboxylate. L-Proline + NAD+ <=> (S)-1-Pyrroline-5-carboxylate + NADH + H+ (R01248, EC 1.5.1.2). Catalysed by pyrroline-5-carboxylate reductase: B4966_02540.
- L-Proline <=> (S)-1-Pyrroline-5-carboxylate. L-Proline + NADP+ <=> (S)-1-Pyrroline-5-carboxylate + NADPH + H+ (R01251, EC 1.5.1.2). Catalysed by pyrroline-5-carboxylate reductase: B4966_02540.
- L-Proline <=> (S)-1-Pyrroline-5-carboxylate. L-Proline + Quinone <=> (S)-1-Pyrroline-5-carboxylate + Hydroquinone (R01253, EC 1.5.5.2). Catalysed by RHH-type transcriptional regulator, proline utilization regulon repressor / proline dehydrogenase / delta 1-pyrroline-5-carboxylate dehydrogenase: putA (B4966_02950).
- Links D-Glyceraldehyde and D-Glycerate. D-Glyceraldehyde + NAD+ + H2O <=> D-Glycerate + NADH + H+ (R01752, EC 1.2.1.3). Catalysed by aldehyde dehydrogenase (NAD+): B4966_03365.
- CDP-diacylglycerol <=> Phosphatidylserine. CDP-diacylglycerol + L-Serine <=> CMP + Phosphatidylserine (R01800, EC 2.7.8.8). Catalysed by CDP-diacylglycerol---serine O-phosphatidyltransferase: B4966_06085.
- Phosphatidylserine <=> Phosphatidylethanolamine. Phosphatidylserine <=> Phosphatidylethanolamine + CO2 (R02055, EC 4.1.1.65). Catalysed by phosphatidylserine decarboxylase: B4966_09265.
- Phosphatidate <=> CDP-diacylglycerol. CTP + Phosphatidate <=> Diphosphate + CDP-diacylglycerol (R01799, EC 2.7.7.41). Catalysed by phosphatidate cytidylyltransferase: B4966_07770.
- Phosphatidate <=> 1-Acyl-sn-glycerol 3-phosphate. Phosphatidate + CoA <=> 1-Acyl-sn-glycerol 3-phosphate + Acyl-CoA (R02241, EC 2.3.1.51). Catalysed by 1-acyl-sn-glycerol-3-phosphate acyltransferase: B4966_11770, B4966_12795.
- 1,2-Diacyl-sn-glycerol <=> Phosphatidate. ATP + 1,2-Diacyl-sn-glycerol <=> ADP + Phosphatidate (R02240, EC 2.7.1.107). Catalysed by diacylglycerol kinase (ATP): B4966_12770.
- ADP <=> ATP. ATP + NDP <=> ADP + Nucleoside triphosphate (R00331, EC 2.7.4.6). Catalysed by nucleoside-diphosphate kinase: B4966_03010.
- L-Ornithine <=> L-Glutamate 5-semialdehyde. L-Ornithine + 2-Oxoglutarate <=> L-Glutamate 5-semialdehyde + L-Glutamate (R00667, EC 2.6.1.13). Catalysed by ornithine--oxo-acid transaminase: B4966_01340.
- L-Glutamate 5-semialdehyde <=> L-Glutamyl 5-phosphate. L-Glutamate 5-semialdehyde + Orthophosphate + NADP+ <=> L-Glutamyl 5-phosphate + NADPH + H+ (R03313, EC 1.2.1.41). Catalysed by glutamate-5-semialdehyde dehydrogenase: B4966_11105.
- N-Acetyl-L-glutamate 5-semialdehyde <=> N-Acetyl-L-glutamate 5-phosphate. N-Acetyl-L-glutamate 5-semialdehyde + Orthophosphate + NADP+ <=> N-Acetyl-L-glutamate 5-phosphate + NADPH + H+ (R03443, EC 1.2.1.38). Catalysed by N-acetyl-gamma-glutamyl-phosphate reductase: B4966_04025.
- S-Adenosylmethioninamine + Putrescine <=> Spermidine. S-Adenosylmethioninamine + Putrescine <=> 5'-Methylthioadenosine + Spermidine (R01920, EC 2.5.1.16). Catalysed by spermidine synthase: B4966_07155, B4966_15040.
- sn-Glycerol 3-phosphate <=> Glycerone phosphate. sn-Glycerol 3-phosphate + NAD+ <=> Glycerone phosphate + NADH + H+ (R00842, EC 1.1.1.94). Catalysed by glycerol-3-phosphate dehydrogenase (NAD(P)+): B4966_03830.
- sn-Glycerol 3-phosphate <=> Glycerone phosphate. sn-Glycerol 3-phosphate + NADP+ <=> Glycerone phosphate + NADPH + H+ (R00844, EC 1.1.1.94). Catalysed by glycerol-3-phosphate dehydrogenase (NAD(P)+): B4966_03830.
- sn-Glycerol 3-phosphate <=> 1-Acyl-sn-glycerol 3-phosphate. Acyl phosphate + sn-Glycerol 3-phosphate <=> 1-Acyl-sn-glycerol 3-phosphate + Orthophosphate (R12241, EC 2.3.1.275). Catalysed by acyl phosphate:glycerol-3-phosphate acyltransferase: B4966_11140.
- D-Ribulose 5-phosphate <=> D-Xylulose 5-phosphate (R01529, EC 5.1.3.1). Catalysed by ribulose-phosphate 3-epimerase: B4966_11560.
- 2-Polyprenyl-6-methoxyphenol <=> 2-Polyprenyl-6-methoxy-1,4-benzoquinone. 2-Polyprenyl-6-methoxyphenol + Oxygen <=> 2-Polyprenyl-6-methoxy-1,4-benzoquinone + H2O (R08773, EC 1.14.13.-). Catalysed by 2-octaprenyl-6-methoxyphenol hydroxylase: B4966_12385.
- 2-Polyprenyl-6-methoxy-1,4-benzoquinone <=> 2-Polyprenyl-3-methyl-6-methoxy-1,4-benzoquinone. 2-Polyprenyl-6-methoxy-1,4-benzoquinone + S-Adenosyl-L-methionine <=> 2-Polyprenyl-3-methyl-6-methoxy-1,4-benzoquinone + S-Adenosyl-L-homocysteine (R08774). Catalysed by demethylmenaquinone methyltransferase / 2-methoxy-6-polyprenyl-1,4-benzoquinol methylase: B4966_13840.
- 2-Polyprenyl-3-methyl-6-methoxy-1,4-benzoquinone <=> 2-Polyprenyl-3-methyl-5-hydroxy-6-methoxy-1,4-benzoquinone. 2-Polyprenyl-3-methyl-6-methoxy-1,4-benzoquinone + Reduced acceptor + Oxygen <=> 2-Polyprenyl-3-methyl-5-hydroxy-6-methoxy-1,4-benzoquinone + Acceptor + H2O (R08775, EC 1.14.13.-). Catalysed by 3-demethoxyubiquinol 3-hydroxylase: B4966_04005.
- D-Fructose 6-phosphate <=> D-Fructose 1,6-bisphosphate. ATP + D-Fructose 6-phosphate <=> ADP + D-Fructose 1,6-bisphosphate (R00756, EC 2.7.1.11). Catalysed by ATP-dependent phosphofructokinase / diphosphate-dependent phosphofructokinase: B4966_07630.
- D-Fructose 1,6-bisphosphate <=> Glycerone phosphate + D-Glyceraldehyde 3-phosphate (R01068, EC 4.1.2.13). Catalysed by fructose-bisphosphate aldolase, class II: B4966_03680.
- D-Glyceraldehyde 3-phosphate <=> Glycerone phosphate (R01015, EC 5.3.1.1). Catalysed by triosephosphate isomerase (TIM): B4966_04720.
- D-Glyceraldehyde 3-phosphate <=> 3-Phospho-D-glyceroyl phosphate. D-Glyceraldehyde 3-phosphate + Orthophosphate + NAD+ <=> 3-Phospho-D-glyceroyl phosphate + NADH + H+ (R01061, EC 1.2.1.12). Catalysed by glyceraldehyde 3-phosphate dehydrogenase (phosphorylating): B4966_03710.
- D-Glyceraldehyde 3-phosphate + D-Fructose 6-phosphate <=> D-Erythrose 4-phosphate + D-Xylulose 5-phosphate. D-Fructose 6-phosphate + D-Glyceraldehyde 3-phosphate <=> D-Erythrose 4-phosphate + D-Xylulose 5-phosphate (R01067, EC 2.2.1.1). Catalysed by transketolase: B4966_03715.
- D-Glyceraldehyde 3-phosphate + Sedoheptulose 7-phosphate <=> D-Xylulose 5-phosphate + D-Ribose 5-phosphate. Sedoheptulose 7-phosphate + D-Glyceraldehyde 3-phosphate <=> D-Ribose 5-phosphate + D-Xylulose 5-phosphate (R01641, EC 2.2.1.1). Catalysed by transketolase: B4966_03715.
- D-Ribose 5-phosphate <=> 5-Phospho-alpha-D-ribose 1-diphosphate. ATP + D-Ribose 5-phosphate <=> AMP + 5-Phospho-alpha-D-ribose 1-diphosphate (R01049, EC 2.7.6.1). Catalysed by ribose-phosphate pyrophosphokinase: B4966_02785.
- D-Ribose 5-phosphate <=> D-Ribulose 5-phosphate (R01056, EC 5.3.1.6). Catalysed by ribose 5-phosphate isomerase A: B4966_03765.
- D-Glyceraldehyde 3-phosphate + Sedoheptulose 7-phosphate <=> D-Erythrose 4-phosphate + D-Fructose 6-phosphate. Sedoheptulose 7-phosphate + D-Glyceraldehyde 3-phosphate <=> D-Erythrose 4-phosphate + D-Fructose 6-phosphate (R08575, EC 2.2.1.2). Catalysed by transaldolase: B4966_06405.
- D-Fructose 6-phosphate <=> D-Fructose 1,6-bisphosphate. D-Fructose 1,6-bisphosphate + H2O <=> D-Fructose 6-phosphate + Orthophosphate (R00762, EC 3.1.3.11). Catalysed by fructose-1,6-bisphosphatase I: B4966_03245.
- D-Fructose 6-phosphate <=> D-Fructose 1,6-bisphosphate. Diphosphate + D-Fructose 6-phosphate <=> Orthophosphate + D-Fructose 1,6-bisphosphate (R00764, EC 2.7.1.90). Catalysed by ATP-dependent phosphofructokinase / diphosphate-dependent phosphofructokinase: B4966_07630.
- L-2-Aminoadipate <=> 2-Oxoadipate. L-2-Aminoadipate + 2-Oxoglutarate <=> 2-Oxoadipate + L-Glutamate (R01939, EC 2.6.1.39). Catalysed by 2-aminoadipate transaminase: B4966_00130.
- 2-Oxoadipate <=> Glutaryl-CoA. 2-Oxoadipate + CoA + NAD+ <=> Glutaryl-CoA + CO2 + NADH + H+ (R01933, EC 1.2.1.-). Catalysed by dihydrolipoyl dehydrogenase: B4966_07240, B4966_12170; 2-oxoglutarate dehydrogenase E2 component (dihydrolipoamide succinyltransferase): B4966_07235.
- Glutaryl-CoA <=> Crotonoyl-CoA. Glutaryl-CoA + Electron-transferring flavoprotein <=> Crotonoyl-CoA + Reduced electron-transferring flavoprotein + CO2 (R02488, EC 1.3.8.6). Catalysed by glutaryl-CoA dehydrogenase: B4966_01980.
- Indole <=> L-Tryptophan. L-Serine + Indole <=> L-Tryptophan + H2O (R00674, EC 4.2.1.20). Catalysed by tryptophan synthase alpha chain: B4966_04340; tryptophan synthase beta chain: B4966_04335; tryptophan synthase beta chain: B4966_02685.
- S-Adenosyl-L-methionine <=> S-Adenosylmethioninamine. S-Adenosyl-L-methionine + H+ <=> S-Adenosylmethioninamine + CO2 (R00178, EC 4.1.1.50). Catalysed by S-adenosylmethionine decarboxylase: B4966_15045.
- L-Arginine <=> Agmatine. L-Arginine <=> Agmatine + CO2 (R00566, EC 4.1.1.19). Catalysed by arginine decarboxylase: B4966_12295.
- Propanoyl-CoA <=> (S)-Methylmalonyl-CoA. ATP + Propanoyl-CoA + HCO3- <=> ADP + Orthophosphate + (S)-Methylmalonyl-CoA (R01859, EC 6.4.1.3). Catalysed by propionyl-CoA carboxylase alpha subunit: B4966_02030; propionyl-CoA carboxylase beta subunit: B4966_02025.
- Prephenate <=> 3-(4-Hydroxyphenyl)pyruvate. Prephenate + NAD+ <=> 3-(4-Hydroxyphenyl)pyruvate + CO2 + NADH + H+ (R01728, EC 1.3.1.12). Catalysed by prephenate dehydrogenase: B4966_10005.
- Isocitrate <=> Oxalosuccinate. Isocitrate + NADP+ <=> Oxalosuccinate + NADPH + H+ (R01899, EC 1.1.1.42). Catalysed by isocitrate dehydrogenase: B4966_03615.
- Oxalosuccinate <=> 2-Oxoglutarate. Oxalosuccinate <=> 2-Oxoglutarate + CO2 (R00268, EC 1.1.1.42). Catalysed by isocitrate dehydrogenase: B4966_03615.
- (S)-Malate <=> Fumarate. (S)-Malate <=> Fumarate + H2O (R01082, EC 4.2.1.2). Catalysed by fumarate hydratase, class I: B4966_09330.
- D-Glucose 1-phosphate <=> alpha-D-Glucose 6-phosphate (R00959, EC 5.4.2.2). Catalysed by phosphomannomutase / phosphoglucomutase: B4966_03420.
- alpha-D-Glucose 6-phosphate <=> beta-D-Glucose 6-phosphate (R02739, EC 5.1.3.15, 5.3.1.9). Catalysed by glucose-6-phosphate 1-epimerase: B4966_06190; glucose-6-phosphate isomerase: B4966_08975.
- alpha-D-Glucose 6-phosphate <=> beta-D-Fructose 6-phosphate (R02740, EC 5.3.1.9). Catalysed by glucose-6-phosphate isomerase: B4966_08975.
- alpha-D-Glucose 6-phosphate <=> D-Fructose 6-phosphate (R13199, EC 5.3.1.9). Catalysed by glucose-6-phosphate isomerase: B4966_08975.
- D-Glucose 1-phosphate <=> D-Glucose 6-phosphate (R08639, EC 5.4.2.2). Catalysed by phosphomannomutase / phosphoglucomutase: B4966_03420.
- D-Glucose 6-phosphate <=> D-Fructose 6-phosphate (R00771, EC 5.3.1.9). Catalysed by glucose-6-phosphate isomerase: B4966_08975.
- 1D-myo-Inositol 3-phosphate <=> myo-Inositol. 1D-myo-Inositol 3-phosphate + H2O <=> myo-Inositol + Orthophosphate (R01187, EC 3.1.3.25). Catalysed by myo-inositol-1(or 4)-monophosphatase: B4966_03730, B4966_07390.
- L-Homoserine <=> O-Succinyl-L-homoserine. Succinyl-CoA + L-Homoserine <=> CoA + O-Succinyl-L-homoserine (R01777, EC 2.3.1.46). Catalysed by homoserine O-acetyltransferase/O-succinyltransferase: B4966_14960.
- O-Succinyl-L-homoserine <=> Succinate + L-Cystathionine. O-Succinyl-L-homoserine + L-Cysteine <=> L-Cystathionine + Succinate (R03260, EC 2.5.1.48). Catalysed by cystathionine gamma-synthase: B4966_06020.
- Succinate <=> Succinyl-CoA. ATP + Succinate + CoA <=> ADP + Orthophosphate + Succinyl-CoA (R00405, EC 6.2.1.5). Catalysed by succinyl-CoA synthetase alpha subunit: B4966_11585; succinyl-CoA synthetase beta subunit: B4966_11590.
- Succinate <=> Fumarate. Quinone + Succinate <=> Hydroquinone + Fumarate (R02164, EC 1.3.5.1). Catalysed by succinate dehydrogenase flavoprotein subunit: B4966_07210; succinate dehydrogenase iron-sulfur subunit: sdhB (B4966_07215); succinate dehydrogenase cytochrome b subunit: B4966_07200; succinate dehydrogenase membrane anchor subunit: B4966_07205.
- L-Threonine <=> 2-Oxobutanoate. L-Threonine <=> 2-Oxobutanoate + Ammonia (R00996, EC 4.3.1.19). Catalysed by threonine dehydratase: B4966_05290, B4966_14345.
- Fe-coproporphyrin III <=> Coproporphyrin III. Fe-coproporphyrin III + 2 H+ <=> Coproporphyrin III + Fe2+ (R11329, EC 4.99.1.9). Catalysed by protoporphyrin/coproporphyrin ferrochelatase: B4966_04435.
- Aminofructose 6-phosphate <=> Iminoerythrose 4-phosphate. Aminofructose 6-phosphate + D-Ribose 5-phosphate <=> Iminoerythrose 4-phosphate + Sedoheptulose 7-phosphate (R06590, EC 2.2.1.1). Catalysed by transketolase: B4966_03715.
- AMP <=> ADP. ATP + AMP <=> 2 ADP (R00127, EC 2.7.4.3). Catalysed by adenylate kinase: B4966_07635.
- IMP <=> 1-(5'-Phosphoribosyl)-5-formamido-4-imidazolecarboxamide. IMP + H2O <=> 1-(5'-Phosphoribosyl)-5-formamido-4-imidazolecarboxamide (R01127, EC 3.5.4.10). Catalysed by phosphoribosylaminoimidazolecarboxamide formyltransferase / IMP cyclohydrolase: B4966_12400.
- IMP <=> Xanthosine 5'-phosphate. IMP + NAD+ + H2O <=> Xanthosine 5'-phosphate + NADH + H+ (R01130, EC 1.1.1.205). Catalysed by IMP dehydrogenase: B4966_07290.
- Xanthosine 5'-phosphate <=> Xanthine. Xanthosine 5'-phosphate + Diphosphate <=> Xanthine + 5-Phospho-alpha-D-ribose 1-diphosphate (R02142, EC 2.4.2.22, 2.4.2.8). Catalysed by hypoxanthine phosphoribosyltransferase: B4966_14570; xanthine phosphoribosyltransferase: B4966_06040.
- Xanthosine 5'-phosphate <=> Xanthosine. Xanthosine 5'-phosphate + H2O <=> Xanthosine + Orthophosphate (R02719, EC 3.1.3.5). Catalysed by 5'/3'-nucleotidase: B4966_09900.
- Xanthosine <=> Xanthine. Xanthosine + Orthophosphate <=> Xanthine + alpha-D-Ribose 1-phosphate (R02297, EC 2.4.2.1). Catalysed by purine/pyrimidine-nucleoside phosphorylase: B4966_06440.
- L-Asparagine <=> L-Aspartate. L-Asparagine + H2O <=> L-Aspartate + Ammonia (R00485, EC 3.5.1.1). Catalysed by L-asparaginase: B4966_00535, ansA (B4966_05730).
- Sulfate <=> Adenylyl sulfate. ATP + Sulfate <=> Diphosphate + Adenylyl sulfate (R00529, EC 2.7.7.4). Catalysed by bifunctional enzyme CysN/CysC: B4966_01835; sulfate adenylyltransferase subunit 1: B4966_00505; sulfate adenylyltransferase subunit 2: B4966_00510.
- L-Asparagine <=> L-Aspartate. ATP + L-Aspartate + L-Glutamine + H2O <=> AMP + Diphosphate + L-Asparagine + L-Glutamate (R00578, EC 6.3.5.4). Catalysed by asparagine synthase (glutamine-hydrolysing): B4966_11295, B4966_11350, B4966_13490, B4966_14285.
- 5-Phosphoribosylamine <=> 5-Phospho-alpha-D-ribose 1-diphosphate. 5-Phosphoribosylamine + Diphosphate + L-Glutamate <=> L-Glutamine + 5-Phospho-alpha-D-ribose 1-diphosphate + H2O (R01072, EC 2.4.2.14). Catalysed by amidophosphoribosyltransferase: B4966_04365.
- L-Leucine <=> 4-Methyl-2-oxopentanoate. L-Leucine + H2O + NAD+ <=> 4-Methyl-2-oxopentanoate + Ammonia + NADH + H+ (R01088, EC 1.4.1.9). Catalysed by leucine dehydrogenase: B4966_03330.
- L-Leucine <=> 4-Methyl-2-oxopentanoate. L-Leucine + 2-Oxoglutarate <=> 4-Methyl-2-oxopentanoate + L-Glutamate (R01090, EC 2.6.1.42). Catalysed by branched-chain amino acid aminotransferase: B4966_03440.
- Butanoyl-CoA <=> Crotonoyl-CoA. Butanoyl-CoA + FAD <=> FADH2 + Crotonoyl-CoA (R01175, EC 1.3.8.1). Catalysed by butyryl-CoA dehydrogenase: B4966_01475.
- Apo-[acyl-carrier protein] <=> Acyl-carrier protein. CoA + Apo-[acyl-carrier protein] <=> Adenosine 3',5'-bisphosphate + Acyl-carrier protein (R01625, EC 2.7.8.7). Catalysed by holo-[acyl-carrier protein] synthase: B4966_05965.
- (S)-3-Hydroxybutanoyl-CoA <=> Acetoacetyl-CoA. (S)-3-Hydroxybutanoyl-CoA + NAD+ <=> Acetoacetyl-CoA + NADH + H+ (R01975, EC 1.1.1.35). Catalysed by 3-hydroxyacyl-CoA dehydrogenase / enoyl-CoA hydratase / 3-hydroxybutyryl-CoA epimerase: B4966_00580.
- N-Acetylornithine <=> N-Acetyl-L-glutamate 5-semialdehyde. N-Acetylornithine + 2-Oxoglutarate <=> N-Acetyl-L-glutamate 5-semialdehyde + L-Glutamate (R02283, EC 2.6.1.11). Catalysed by acetylornithine/N-succinyldiaminopimelate aminotransferase: B4966_06420.
- (S)-3-Hydroxybutanoyl-CoA <=> Crotonoyl-CoA. (S)-3-Hydroxybutanoyl-CoA <=> Crotonoyl-CoA + H2O (R03026, EC 4.2.1.17). Catalysed by enoyl-CoA hydratase: B4966_11760; 3-hydroxyacyl-CoA dehydrogenase / enoyl-CoA hydratase / 3-hydroxybutyryl-CoA epimerase: B4966_00580.
- (S)-2-Methylbutanoyl-CoA <=> 2-Methylbut-2-enoyl-CoA. (S)-2-Methylbutanoyl-CoA + Acceptor <=> 2-Methylbut-2-enoyl-CoA + Reduced acceptor (R03172, EC 1.3.8.1). Catalysed by butyryl-CoA dehydrogenase: B4966_01475.
- 5-Phosphoribosylamine <=> 5'-Phosphoribosylglycinamide. ATP + 5-Phosphoribosylamine + Glycine <=> ADP + Orthophosphate + 5'-Phosphoribosylglycinamide (R04144, EC 6.3.4.13). Catalysed by phosphoribosylamine---glycine ligase: B4966_12405.
- 5'-Phosphoribosylglycinamide <=> 5'-Phosphoribosyl-N-formylglycinamide. 10-Formyltetrahydrofolate + 5'-Phosphoribosylglycinamide <=> Tetrahydrofolate + 5'-Phosphoribosyl-N-formylglycinamide (R04325, EC 2.1.2.2). Catalysed by phosphoribosylglycinamide formyltransferase 1: B4966_09180.
- 5'-Phosphoribosyl-N-formylglycinamide <=> 2-(Formamido)-N1-(5'-phosphoribosyl)acetamidine. ATP + 5'-Phosphoribosyl-N-formylglycinamide + L-Glutamine + H2O <=> ADP + Orthophosphate + 2-(Formamido)-N1-(5'-phosphoribosyl)acetamidine + L-Glutamate (R04463, EC 6.3.5.3). Catalysed by phosphoribosylformylglycinamidine synthase: B4966_05585.
- 2-(Formamido)-N1-(5'-phosphoribosyl)acetamidine <=> Aminoimidazole ribotide. ATP + 2-(Formamido)-N1-(5'-phosphoribosyl)acetamidine <=> ADP + Orthophosphate + Aminoimidazole ribotide (R04208, EC 6.3.3.1). Catalysed by phosphoribosylformylglycinamidine cyclo-ligase: B4966_08815.
- Aminoimidazole ribotide <=> 5-Carboxyamino-1-(5-phospho-D-ribosyl)imidazole. ATP + Aminoimidazole ribotide + HCO3- <=> ADP + Orthophosphate + 5-Carboxyamino-1-(5-phospho-D-ribosyl)imidazole (R07404, EC 6.3.4.18). Catalysed by 5-(carboxyamino)imidazole ribonucleotide synthase: B4966_12115.
- 5-Carboxyamino-1-(5-phospho-D-ribosyl)imidazole <=> 1-(5-Phospho-D-ribosyl)-5-amino-4-imidazolecarboxylate (R07405, EC 5.4.99.18). Catalysed by 5-(carboxyamino)imidazole ribonucleotide mutase: B4966_12120.
- 1-(5-Phospho-D-ribosyl)-5-amino-4-imidazolecarboxylate <=> 1-(5'-Phosphoribosyl)-5-amino-4-(N-succinocarboxamide)-imidazole. ATP + 1-(5-Phospho-D-ribosyl)-5-amino-4-imidazolecarboxylate + L-Aspartate <=> ADP + Orthophosphate + 1-(5'-Phosphoribosyl)-5-amino-4-(N-succinocarboxamide)-imidazole (R04591, EC 6.3.2.6). Catalysed by phosphoribosylaminoimidazole-succinocarboxamide synthase: B4966_12320.
- 1-(5'-Phosphoribosyl)-5-amino-4-(N-succinocarboxamide)-imidazole <=> 1-(5'-Phosphoribosyl)-5-amino-4-imidazolecarboxamide. 1-(5'-Phosphoribosyl)-5-amino-4-(N-succinocarboxamide)-imidazole <=> Fumarate + 1-(5'-Phosphoribosyl)-5-amino-4-imidazolecarboxamide (R04559, EC 4.3.2.2). Catalysed by adenylosuccinate lyase: B4966_02880.
- 1-(5'-Phosphoribosyl)-5-amino-4-imidazolecarboxamide <=> 1-(5'-Phosphoribosyl)-5-formamido-4-imidazolecarboxamide. 10-Formyltetrahydrofolate + 1-(5'-Phosphoribosyl)-5-amino-4-imidazolecarboxamide <=> Tetrahydrofolate + 1-(5'-Phosphoribosyl)-5-formamido-4-imidazolecarboxamide (R04560, EC 2.1.2.3). Catalysed by phosphoribosylaminoimidazolecarboxamide formyltransferase / IMP cyclohydrolase: B4966_12400.
- (2S,3S)-3-Hydroxy-2-methylbutanoyl-CoA <=> 2-Methylacetoacetyl-CoA. (2S,3S)-3-Hydroxy-2-methylbutanoyl-CoA + NAD+ <=> 2-Methylacetoacetyl-CoA + NADH + H+ (R04203, EC 1.1.1.35). Catalysed by 3-hydroxyacyl-CoA dehydrogenase / enoyl-CoA hydratase / 3-hydroxybutyryl-CoA epimerase: B4966_00580.
- (2S,3S)-3-Hydroxy-2-methylbutanoyl-CoA <=> 2-Methylbut-2-enoyl-CoA. (2S,3S)-3-Hydroxy-2-methylbutanoyl-CoA <=> 2-Methylbut-2-enoyl-CoA + H2O (R04204, EC 4.2.1.17). Catalysed by enoyl-CoA hydratase: B4966_11760; 3-hydroxyacyl-CoA dehydrogenase / enoyl-CoA hydratase / 3-hydroxybutyryl-CoA epimerase: B4966_00580.
- 2-Octaprenyl-6-methoxy-1,4-benzoquinone <=> 2-Octaprenyl-3-methyl-6-methoxy-1,4-benzoquinone. 2-Octaprenyl-6-methoxy-1,4-benzoquinone + S-Adenosyl-L-methionine <=> 2-Octaprenyl-3-methyl-6-methoxy-1,4-benzoquinone + S-Adenosyl-L-homocysteine (R04990). Catalysed by demethylmenaquinone methyltransferase / 2-methoxy-6-polyprenyl-1,4-benzoquinol methylase: B4966_13840.
- Ethanol <=> Acetaldehyde. Ethanol + 2 Ferricytochrome c <=> 2 Ferrocytochrome c + Acetaldehyde + 2 H+ (R05198, EC 1.1.2.8). Catalysed by alcohol dehydrogenase (cytochrome c): B4966_08200.
- 2-Octaprenyl-3-methyl-5-hydroxy-6-methoxy-1,4-benzoquinone <=> Ubiquinone-8. 2-Octaprenyl-3-methyl-5-hydroxy-6-methoxy-1,4-benzoquinone + S-Adenosyl-L-methionine <=> Ubiquinone-8 + S-Adenosyl-L-homocysteine (R05614, EC 2.1.1.64). Catalysed by 2-polyprenyl-6-hydroxyphenyl methylase / 3-demethylubiquinone-9 3-methyltransferase: B4966_10040.
- Dihydro-heme d1 <=> Heme d1. Dihydro-heme d1 + Acceptor <=> Heme d1 + Reduced acceptor (R12698). Catalysed by dihydro-heme d1 dehydrogenase: B4966_09390.
- UDP-glucose <=> D-Glucose 1-phosphate. UTP + D-Glucose 1-phosphate <=> Diphosphate + UDP-glucose (R00289, EC 2.7.7.9). Catalysed by UTP--glucose-1-phosphate uridylyltransferase: B4966_07500.
- UDP-glucose <=> Amylose. UDP-glucose + Amylose <=> UDP + Amylose (R00292, EC 2.4.1.11). Catalysed by glycogen synthase: B4966_11345.
- Prephytoene diphosphate <=> all-trans-Phytoene + Diphosphate (R07270, EC 2.5.1.32). Catalysed by 15-cis-phytoene synthase: B4966_07845.
- Enzyme N6-(dihydrolipoyl)lysine + NAD+ <=> Enzyme N6-(lipoyl)lysine + NADH + H+ (R07618, EC 1.8.1.4). Catalysed by dihydrolipoyl dehydrogenase: B4966_07240, B4966_12170.

Other genes on the map:
- B4966_05860: phosphate acyltransferase [K03621; EC 2.3.1.274]
- B4966_01320: sterol-binding protein [K24843]

Modules complete in this genome:
- Valine/isoleucine biosynthesis, pyruvate => valine / 2-oxobutanoate => isoleucine (M00019)
- Cysteine biosynthesis, serine => cysteine (M00021)
- Shikimate pathway, phosphoenolpyruvate + erythrose-4P => chorismate (M00022)
- Tryptophan biosynthesis, chorismate => tryptophan (M00023)
- Phenylalanine biosynthesis, chorismate => phenylpyruvate => phenylalanine (M00024)
- Histidine biosynthesis, PRPP => histidine (M00026)
- Glyoxylate cycle (M00012)
- Ubiquinone biosynthesis, prokaryotes, chorismate (+ polyprenyl-PP) => ubiquinol (M00117)
- Threonine biosynthesis, aspartate => homoserine => threonine (M00018)
- Heme biosynthesis, plants and bacteria, glutamate => heme (M00121)
- Leucine biosynthesis, 2-oxoisovalerate => 2-oxoisocaproate (M00432)
- dTDP-L-Rha biosynthesis, Glc-1P => dTDP-L-Rha (M00793)
- Ubiquinone biosynthesis, O2-independent, prokaryotes, chorismate (+ polyprenyl-PP) => ubiquinol (M00989)
